# Uracil Degradation III (SMP0469899)

Organism: Helicobacter pylori P12
Category: Metabolite Pathway / Metabolic
Propagated by homology from SMP0002040

## Summary
Uracil is a pyrimidine nucleobase found in RNA, and can be used as a source of nitrogen for E. coli. There are at least three pathways through which uracil is degraded. This one begins with uracil, which originates from purine degradation. The putative monooxygenase enzyme rutA catalyzes the breakdown of uracil into peroxyaminoacrylate, using FMNH2 as a cofactor. Peroxyaminoacrylate is then broken down into both carbamic acid and 3-aminoacrylate following the addition of a water molecule by the putative isochorismatase family protein rutB. Carbamic acid can then spontaneously, with the addition of a hydrogen ion, split into an ammonium ion and a molecule of carbon dioxide. 3-aminoacrylate, on the other hand, is catalyzed by the UPF0076 protein rutC to form 2-aminoacrylic acid. This compound enters into a reaction catalyzed by protein rutD, which adds a water molecule and hydrogen ion and forms malonic semialdehyde with ammonium being a byproduct. Finally, the putative NADH dehydrogenase/NAD(P)H nitroreductase rutE complex converts malonic semialdehyde into hydroxypropionic acid, which is then used to form other necessary chemicals. The ammonium ions produced will be the important source of nitrogen for the bacteria.